One subsystem of 2702.455 (emmamglass/bacterialvaginosis_interactions), a genome-scale metabolic model of Gardnerella vaginalis: 4 reactions and 4 genes.
The model file names no subsystems; reactions are grouped by the subsystem or pathway that their identifiers have in BiGG, VMH, KEGG or MetaCyc, so a group may be only a fragment of its pathway.
The model names genes by KEGG entries, such as gva:HMPREF0424_0623. These are probably homologs, not this organism's own genes.

reaction | equation | compartment | EC | gene rule | PMID
ATP:propanoate phosphotransferase | Propionate + ATP <-> ADP + Propionyl phosphate | cytosol | 2.7.2.1, 2.7.2.15 | gva:HMPREF0424_0623 | -
PTAALT-RXN | Phosphate + Propionyl-CoA <-> Propionyl phosphate + CoA | cytosol | 2.3.1.-, 2.3.1.222, 2.3.1.8 | gva:HMPREF0424_0624 | -
2-Hydroxybutyrate:NAD+ oxidoreductase | 2-Hydroxybutyrate + NAD <-> NADH + H+ + 2-Oxobutyrate | cytosol | 1.1.1.27 | gva:HMPREF0424_0663 | -
2-Oxobutanoate formate lyase | 2-Oxobutyrate + CoA <-> Formate + Propionyl-CoA | cytosol | 2.3.1.-, 2.3.1.54 | gvg:HMPREF0421_20633 | -

Subsystem: Propanoate metabolism